136 (SBRG/bigg_models), a genome-scale metabolic model of an organism or community that the file does not name: subsystems with one or two reactions

Transport Outer Membrane
- H+ [periplasm] + Salmochelin-S4-Fe-III [extracellular] → H+ [cytosol] + Salmochelin-S4-Fe-III [periplasm]. Salmochelin S4 Fe III transport via ton system extracellular, encoded by ECIAI39_0560 and ECIAI39_1589 and ECIAI39_3500 and ECIAI39_3501.

Histidine metabolism
- Urocanate + H2O → 4-Imidazolone-5-propanoate in the cytosol. UROCANH, no gene assigned. Closed in the default model.

Translation
- Uracil + alpha-D-Ribose 5-phosphate + 2 H+ → H2O + Pseudouridine 5-phosphate in the cytosol. Pseudouridylate synthase, encoded by ECIAI39_2799.

Glutamate metabolism
- L-Glutamine + H+ + NADPH + 2-Oxoglutarate → NADP+ + 2 L-Glutamate in the cytosol. Glutamate synthase (NADPH) (EC 1.4.1.13), encoded by ECIAI39_3707 and ECIAI39_3708.

Tryptophan metabolism
- L-Tryptophan + 2-Oxoglutarate ⇌ Indolepyruvate + L-Glutamate in the cytosol. Tryptophan transaminase (EC 2.6.1.27), encoded by ECIAI39_4474 or ECIAI39_4474.

Benzoate degradation
- CoA + 3-Oxoadipyl-CoA → Acetyl-CoA + Succinyl-CoA in the cytosol. 3-oxoadipyl-CoA thiolase (EC 2.3.1.16, 2.3.1.174), encoded by ECIAI39_3264.

siderophore biosynthesis
- Isochorismate → Pyruvate + salicylate in the cytosol. Salicylate synthase (EC 4.2.99.21), encoded by ECIAI39_1080.

iron metabolism
- Iron [extracellular] ⇌ Iron [periplasm]. Iron transporter, encoded by ECIAI39_1077 or ECIAI39_1078.
- Iron [periplasm] ⇌ Iron [cytosol]. Iron transporter, encoded by ECIAI39_1077 or ECIAI39_1078.

purine metabolism
- ATP + dAMP ⇌ ADP + dADP in the cytosol. DAMPK, encoded by ECIAI39_0197.

penicillin breakdown
- Penicillin G [extracellular] ⇌ Penicillin G [periplasm]. Penicillin transport via outer membrane porin, encoded by ECIAI39_0410 or ECIAI39_2218 or ECIAI39_1697 or ECIAI39_2352.
- 6 Aminopenicillanic acid [extracellular] ⇌ 6 Aminopenicillanic acid [periplasm]. 6 aminopenicillanic acid transport via outer membrane porin, encoded by ECIAI39_0410 or ECIAI39_2218 or ECIAI39_1697 or ECIAI39_2352.

Lipopolysaccharide Biosynthesis Recycling
- periplasmic lipid A binding protein + 1' Phosphoethanolamin lipidIVa → 1' Phosphoethanolamin lipidIVa in the periplasm. Phosphoethanolamine lipid IVa transport via vector periplasm to extracellular, encoded by (ECIAI39_3696 and ECIAI39_4734 and ECIAI39_4735) or (ECIAI39_3696 and ECIAI39_4734 and ECIAI39_4735 and ECIAI39_3694).
- 1' Phosphoethanolamin lipidIVa [periplasm] → periplasmic lipid A binding protein [periplasm] + 1' Phosphoethanolamin lipidIVa [extracellular]. Phosphoethanolamine lipid IVa transport via vector periplasm to extracellular, encoded by ECIAI39_0057 and ECIAI39_0616.

Aromatic Acid Breakdown
- Phenylacetic acid [extracellular] ⇌ Phenylacetic acid [periplasm]. Phenylacetic acid transport via outer membrane porin, encoded by ECIAI39_0410 or ECIAI39_2218 or ECIAI39_1697 or ECIAI39_2352.